One subsystem of 2702.108 (emmamglass/Gardnerella_Pangenome), a genome-scale metabolic model of Gardnerella vaginalis: 14 reactions and 11 genes.
The model file names no subsystems; reactions are grouped by the subsystem or pathway that their identifiers have in BiGG, VMH, KEGG or MetaCyc, so a group may be only a fragment of its pathway.
Gene identifiers with a prefix, such as vmi:AL543_00640, appear to be sequence matches in KEGG and can belong to other species.

1. Acetyl-Coa:Putrescine N-Acetyltransferase, EC 2.3.1.57
   Acetyl-CoA + Putrescine => N-Acetylputrescine + CoA + H+  (cytosol)
   Genes: vmi:AL543_00640

2. 4-Guanidinobutanamide amidohydrolase, EC 3.5.1.4
   4-Guanidinobutanamide + H2O => 4-Guanidinobutanoate + NH3  (cytosol)
   Genes: lagg:B0E33_10030 or vei:Veis_0353

3. L-erythro-4-Hydroxyglutamate:2-oxoglutarate aminotransferase, EC 2.6.1.1, 2.6.1.23
   (2S,4R)-2-amino-4-hydroxypentanedioate + 2-Oxoglutarate <=> (2R)-2-hydroxy-4-oxopentanedioate + L-Glutamate  (cytosol)
   Genes: gva:HMPREF0424_1220

4. ATP-L-glutamate 5-phosphotransferase, EC 2.7.2.11
   ATP + L-Glutamate <=> ADP + L-Glutamyl 5-phosphate  (cytosol)
   Genes: gva:HMPREF0424_1221

5. Glutamate-5-Semialdehyde Dehydrogenase, Glyoxysome, EC 1.2.1.41
   L-Glutamyl 5-phosphate + NADPH + H+ => L-Glutamate5-semialdehyde + NADP + Phosphate  (cytosol)
   Genes: gva:HMPREF0424_1018

6. HPROa, EC 1.5.1.2
   trans-4-Hydroxy-L-proline + NAD <=> 3-Hydroxy-L-1-pyrroline-5-carboxylate + NADH + 2 H+  (cytosol)
   Genes: gva:HMPREF0424_0647

7. L-hydroxyproline dehydrogenase (NADP), EC 1.5.1.2
   NADP + trans-4-Hydroxy-L-proline <=> NADPH + 2 H+ + 3-Hydroxy-L-1-pyrroline-5-carboxylate  (cytosol)
   Genes: gva:HMPREF0424_0647

8. rxn05124, EC 1.4.3.-, 1.4.3.M3
   gamma-L-Glutamylputrescine + H2O + O2 => gamma-glutamyl-gamma-butyraldehyde + H2O2 + NH3  (cytosol)
   Genes: bac:BamMC406_5161

9. L-Arginine amidinohydrolase, EC 3.5.3.1
   L-Arginine + H2O <=> Urea + Ornithine  (cytosol)

10. L-Ornithine Ammonia-Lyase (Cyclizing; L-Proline-Forming), EC 4.3.1.12
   Ornithine => L-Proline + NH3  (cytosol)
   Genes: car:cauri_1343

11. rxn05776, EC 3.4.11.5
   L-Proline => H2O  (cytosol)
   Genes: rsa:RSal33209_1811

12. 1-pyrroline-5-carboxylate reductase, EC 1.5.1.2
   NADP + L-Proline <=> 1-Pyrroline-5-carboxylate + NADPH + 2 H+  (cytosol)
   Genes: gva:HMPREF0424_0647

13. 1-pyrroline-5-carboxylate reductase, EC 1.5.1.2
   NAD + L-Proline <=> NADH + 2 H+ + 1-Pyrroline-5-carboxylate  (cytosol)
   Genes: gva:HMPREF0424_0647

14. Proline Racemase, EC 5.1.1.4
   L-Proline => D-Proline  (cytosol)
   Genes: hdi:HDIA_0807

Genes: vmi:AL543_00640, rsa:RSal33209_1811, lagg:B0E33_10030, vei:Veis_0353, gva:HMPREF0424_1018, gva:HMPREF0424_1221, gva:HMPREF0424_1220, car:cauri_1343, gva:HMPREF0424_0647, bac:BamMC406_5161, hdi:HDIA_0807

Subsystem: Arginine and proline metabolism